One subsystem of Faecalibacterium_cf (ChildrenGutMicrobialGEMs), a genome-scale metabolic model of an organism that the file does not name: 13 reactions.

1. CoA:apo-[acyl-carrier-protein] pantetheinephosphotransferase, EC 2.7.8.-
   CoA + apo-ACP <=> ACP + Adenosine 3-5-bisphosphate  (cytosol)
   KEGG R01625

2. 2,3-Dihydroxy-3-methylbutanoate:NADP+ oxidoreductase (isomerizing), EC 1.1.1.86
   H+ + NADPH + ALCTT <=> NADP + 2,3-Dihydroxy-isovalerate  (cytosol)
   KEGG R03051

3. 2,3-Dihydroxy-3-methylbutanoate hydro-lyase, EC 4.2.1.9
   2,3-Dihydroxy-isovalerate => H2O + 3-Methyl-2-oxobutanoate  (cytosol)
   KEGG R01209

4. 5,10-Methylenetetrahydrofolate:3-methyl-2-oxobutanoate, EC 2.1.2.11
   H2O + 3-Methyl-2-oxobutanoate + 5-10-Methylenetetrahydrofolate => Tetrahydrofolate + 2-Dehydropantoate  (cytosol)
   Genes: unknown gene
   KEGG R01226

5. Pantoate NADP 2 oxidoreductase, EC 1.1.1.169
   NADP + Pantoate <=> H+ + NADPH + 2-Dehydropantoate  (cytosol)
   KEGG R02472

6. Pantothenate amidohydrolase, EC 3.5.1.22
   Pantoate + beta-Alanine => H2O + PAN  (cytosol)
   Genes: unknown gene
   KEGG R02474

7. ATP:pantothenate 4'-phosphotransferase, EC 2.7.1.33
   ATP + PAN <=> ADP + 4-phosphopantothenate  (cytosol)
   KEGG R03018

8. phosphopantothenate-cysteine ligase, EC 6.3.2.5
   CTP + L-Cysteine + 4-phosphopantothenate => PPi + CMP + (R)-4'-Phosphopantothenoyl-L-cysteine  (cytosol)
   KEGG R04231

9. N-[(R)-4'-Phosphopantothenoyl]-L-cysteine carboxy-lyase, EC 4.1.1.36
   H+ + (R)-4'-Phosphopantothenoyl-L-cysteine => CO2 + Phosphopantetheine  (cytosol)
   KEGG R03269

10. ATP:pantetheine-4'-phosphate adenylyltransferase, EC 2.7.7.3
   ATP + Phosphopantetheine <=> PPi + Dephospho-CoA  (cytosol)
   KEGG R03035

11. ATP:dephospho-CoA 3'-phosphotransferase, EC 2.7.1.24
   ATP + Dephospho-CoA => ADP + CoA  (cytosol)
   KEGG R00130

12. [Acyl-carrier-protein] 4'-pantetheine-phosphohydrolase, EC 3.1.4.14
   Phosphopantetheine + apo-ACP => H2O + ACP  (cytosol)
   Genes: unknown gene
   KEGG R01623

13. 4 Phosphopantothenate L cysteine ligase, EC 6.3.2.5
   ATP + L-Cysteine + 4-phosphopantothenate => PPi + (R)-4'-Phosphopantothenoyl-L-cysteine + AMP  (cytosol)
   KEGG R04230

Subsystem: Pantothenate and CoA biosynthesis